Zymomonas_mobilis_subsp._mobilis_ZM4_SEED_model (yw595/SEED): Fatty Acid Biosynthesis FASII
Organism: Zymomonas mobilis subsp. mobilis ZM4 = ATCC 31821
26 reactions and 12 genes.

- NADP + (R)-3-Hydroxydecanoyl-[acyl-carrier protein] <=> NADPH + H+ + 3-oxodecanoyl-acp in the cytosol. (3R)-3-Hydroxydecanoyl-[acyl-carrier-protein]:NADP+ oxidoreductase (EC 1.1.1.100), encoded by (peg.1358) or (peg.415).
- (R)-3-Hydroxydecanoyl-[acyl-carrier protein] <=> H2O + (2E)-Decenoyl-[acp] in the cytosol. (3R)-3-Hydroxybutanoyl-[acyl-carrier-protein] hydro-lyase (EC 2.3.1.85), encoded by peg.51.
- NADH + H+ + (2E)-Decenoyl-[acp] => NAD + Decanoyl-ACP in the cytosol. Decanoyl-[acyl-carrier protein]:malonyl-CoA (EC 1.3.1.9), encoded by peg.1587.
- D-3-Hydroxyhexanoyl-[acp] <=> H2O + (2E)-Hexenoyl-[acp] in the cytosol. (3R)-3-Hydroxybutanoyl-[acyl-carrier-protein] hydro-lyase (EC 2.3.1.85), encoded by peg.51.
- NADH + H+ + (2E)-Hexenoyl-[acp] => NAD + Hexanoyl-ACP in the cytosol. Hexanoyl-[acyl-carrier protein]:malonyl-CoA (EC 1.3.1.9), encoded by peg.1587.
- R-3-hydroxypalmitoyl-acyl-carrierprotein- <=> H2O + (2E)-Hexadecenoyl-[acp] in the cytosol. (3R)-3-Hydroxypalmitoyl-[acyl-carrier-protein] hydro-lyase (EC 2.3.1.85), encoded by peg.51.
- NADH + H+ + (2E)-Hexadecenoyl-[acp] => NAD + hexadecanoyl-acp in the cytosol. Hexadecanoyl-[acyl-carrier protein]:malonyl-CoA (EC 1.3.1.9), encoded by peg.1587.
- (R)-3-Hydroxybutanoyl-[acyl-carrier protein] <=> H2O + But-2-enoyl-[acyl-carrier protein] in the cytosol. (3R)-3-Hydroxybutanoyl-[acyl-carrier-protein] hydro-lyase (EC 4.2.1.58), encoded by peg.51.
- NADH + H+ + But-2-enoyl-[acyl-carrier protein] => NAD + Butyryl-ACP in the cytosol. Butyryl-[acyl-carrier protein]:malonyl-CoA (EC 1.3.1.9), encoded by peg.1587.
- NADP + (R)-3-Hydroxyoctanoyl-[acyl-carrier protein] <=> NADPH + H+ + 3-oxooctanoyl-acp in the cytosol. (3R)-3-Hydroxyoctanoyl-[acyl-carrier-protein]:NADP+ oxidoreductase (EC 1.1.1.100), encoded by (peg.1358) or (peg.415).
- NADP + D-3-Hydroxydodecanoyl-[acp] <=> NADPH + H+ + 3-oxododecanoyl-acp in the cytosol. (3R)-3-Hydroxydodecanoyl-[acyl-carrier-protein]:NADP+ oxidoreductase (EC 1.1.1.100), encoded by (peg.1358) or (peg.415).
- HMA <=> H2O + (2E)-Tetradecenoyl-[acp] in the cytosol. (3R)-3-Hydroxypalmitoyl-[acyl-carrier-protein] hydro-lyase (EC 2.3.1.85), encoded by peg.51.
- NADH + H+ + (2E)-Tetradecenoyl-[acp] => NAD + Myristoyl-ACP in the cytosol. Tetradecanoyl-[acyl-carrier protein]:malonyl-CoA (EC 1.3.1.9), encoded by peg.1587.
- (R)-3-Hydroxyoctanoyl-[acyl-carrier protein] <=> H2O + (2E)-Octenoyl-[acp] in the cytosol. (3R)-3-Hydroxybutanoyl-[acyl-carrier-protein] hydro-lyase (EC 2.3.1.85), encoded by peg.51.
- NADH + H+ + (2E)-Octenoyl-[acp] => NAD + Octanoyl-ACP in the cytosol. Octanoyl-[acyl-carrier protein]:malonyl-CoA (EC 1.3.1.9), encoded by peg.1587.
- CoA + apo-ACP <=> Adenosine 3-5-bisphosphate + ACP in the cytosol. CoA:apo-[acyl-carrier-protein] pantetheinephosphotransferase (EC 2.7.8.-, 2.7.8.7), encoded by peg.1604.
- Acetyl-CoA + ACP <=> CoA + Acetyl-ACP in the cytosol. acetyl-CoA:[acyl-carrier-protein] S-acetyltransferase (EC 2.3.1.180), encoded by peg.1311.
- Malonyl-CoA + ACP <=> CoA + Malonyl-acyl-carrierprotein- in the cytosol. malonyl-ACP:[acyl-carrier-protein] transferase (EC 2.3.1.39), encoded by peg.416.
- NADP + HMA <=> NADPH + H+ + 3-oxotetradecanoyl-acp in the cytosol. (3R)-3-Hydroxytetradecanoyl-[acyl-carrier-protein]:NADP+ (EC 1.1.1.100), encoded by (peg.1358) or (peg.415).
- NADP + D-3-Hydroxyhexanoyl-[acp] <=> NADPH + H+ + 3-Oxohexanoyl-[acp] in the cytosol. (3R)-3-Hydroxyhexanoyl-[acyl-carrier-protein]:NADP+ oxidoreductase (EC 1.1.1.100), encoded by (peg.1358) or (peg.415).
- D-3-Hydroxydodecanoyl-[acp] <=> H2O + (2E)-Dodecenoyl-[acp] in the cytosol. (3R)-3-Hydroxybutanoyl-[acyl-carrier-protein] hydro-lyase (EC 2.3.1.85), encoded by peg.51.
- NADH + H+ + (2E)-Dodecenoyl-[acp] => NAD + Dodecanoyl-ACP in the cytosol. Dodecanoyl-[acyl-carrier protein]:malonyl-CoA (EC 1.3.1.9), encoded by peg.1587.
- NADP + R-3-hydroxypalmitoyl-acyl-carrierprotein- <=> NADPH + H+ + 3-oxohexadecanoyl-acp in the cytosol. (3R)-3-Hydroxypalmitoyl-[acyl-carrier-protein]:NADP+ oxidoreductase (EC 1.1.1.100), encoded by (peg.1358) or (peg.415).
- NADP + (R)-3-Hydroxybutanoyl-[acyl-carrier protein] <=> NADPH + H+ + Acetoacetyl-ACP in the cytosol. (3R)-3-Hydroxybutanoyl-[acyl-carrier protein]:NADP+ oxidoreductase (EC 1.1.1.100), encoded by (peg.1358) or (peg.415).
- Acetyl-CoA + Carboxybiotin-carboxyl-carrier protein <=> Malonyl-CoA + Holo-[carboxylase] in the cytosol. Acetyl-CoA:carbon-dioxide ligase (ADP-forming) (EC 6.4.1.2), encoded by peg.1079 and peg.1095.
- ATP + H2CO3 + Holo-[carboxylase] <=> ADP + Phosphate + H+ + Carboxybiotin-carboxyl-carrier protein in the cytosol. biotin-carboxyl-carrier-protein:carbon-dioxide ligase (ADP-forming) (EC 6.3.4.14), encoded by peg.1231 and peg.1232 and peg.1280.

Genes: peg.1587, peg.1358, peg.415, peg.51, peg.1079, peg.1095, peg.1604, peg.1311, peg.1231, peg.1232, peg.1280, peg.416